E. coli iJR904 (bioasp/meneco-pp): Folate Metabolism
Organism: an organism or community that the file does not name
7 reactions.
The model file names no subsystems; reactions are grouped by the subsystem or pathway that their identifiers have in BiGG, VMH, KEGG or MetaCyc, so a group may be only a fragment of its pathway.

1. Glycolaldehyde dehydrogenase (GCALDD), EC 1.2.1.21
   Glycolaldehyde + H2O + Nicotinamide adenine dinucleotide -> 2 H+ + Glycolate C2H3O3 + Nicotinamide adenine dinucleotide - reduced  (cytosol)

2. Aminomethyltransferase (FOMETRi), EC 2.1.2.10
   5-Formyltetrahydrofolate + H+ -> 5,10-Methenyltetrahydrofolate + H2O  (cytosol)

3. Methenyltetrahydrofolate cyclohydrolase (MTHFC), EC 1.5.1.15, 3.5.4.9
   H2O + 5,10-Methenyltetrahydrofolate <-> 10-Formyltetrahydrofolate + H+  (cytosol)

4. Formyltetrahydrofolate deformylase (FTHFD), EC 3.5.1.10
   10-Formyltetrahydrofolate + H2O -> H+ + 5,6,7,8-Tetrahydrofolate + Formate  (cytosol)

5. Glycine Cleavage System (GLYCL), EC 1.4.4.2, 1.8.1.4, 2.1.2.10
   Glycine + Nicotinamide adenine dinucleotide + 5,6,7,8-Tetrahydrofolate -> CO2 + 5,10-Methylenetetrahydrofolate + Ammonium + Nicotinamide adenine dinucleotide - reduced  (cytosol)

6. 5,10-methylenetetrahydrofolate reductase (NADH) (MTHFR2), EC 1.5.1.20
   2 H+ + 5,10-Methylenetetrahydrofolate + Nicotinamide adenine dinucleotide - reduced -> Nicotinamide adenine dinucleotide + 5-Methyltetrahydrofolate  (cytosol)

7. Tetrahydrofolate aminomethyltransferase (THFAT), EC 2.1.2.10
   H2O + 5,10-Methenyltetrahydrofolate -> H+ + 5-Formyltetrahydrofolate  (cytosol)